Steroid biosynthesis in Lactobacillus crispatus
Subsystem of Lactobacillus crispatus strain VMC1 (Tjmoutinho/Lactobacillus), a genome-scale metabolic model of Lactobacillus crispatus. It holds 4 reactions and 1 gene.
The model file names no subsystems; reactions are grouped by the subsystem or pathway that their identifiers have in BiGG, VMH, KEGG or MetaCyc, so a group may be only a fragment of its pathway.

1. rxn07312, EC 2.1.1.41
   S-Adenosyl-L-methionine + Cycloartenol <=> S-Adenosyl-homocysteine + H+ + 24-Methylenecycloartanol  (cytosol)
   Genes: 47770__SBML_DOTSBML_DOT__peg.532

2. S-Adenosyl-L-methionine:zymosterol C-methyltransferase, EC 2.1.1.41
   S-Adenosyl-L-methionine + Zymosterol <=> S-Adenosyl-homocysteine + H+ + Fecosterol  (cytosol)
   Genes: 47770__SBML_DOTSBML_DOT__peg.532

3. (S)-2,3-Epoxysqualene mutase (cyclizing, lanosterol-forming), EC 5.4.99.7
   Lanosterol => Squalene 2,3-oxide  (cytosol)

4. squalene,NADPH:oxygen oxidoreductase (2,3-epoxidizing), EC 1.14.13.132, 1.14.99.7
   H2O + NADP + Squalene 2,3-oxide => NADPH + O2 + H+ + Supraene  (cytosol)